One subsystem of 1316254.3 (emmamglass/Bacterial_Pathogens_GENRE_Database), a genome-scale metabolic model of Veillonella parvula HSIVP1: 4 reactions and 4 genes.
The model file names no subsystems; reactions are grouped by the subsystem or pathway that their identifiers have in BiGG, VMH, KEGG or MetaCyc, so a group may be only a fragment of its pathway.
Identifiers like vpr:Vpar_1187 are KEGG genes, often of other species, which seem to stand in for this genome's matching genes.

1. rxn07824, EC 1.12.99.6, 1.2.7.1, 1.2.99.2
   2,4-Diamino-6-nitrotoluene <-> 2,4-Diamino-6-hydroxylaminotoluene  (cytosol)
   Genes: vpr:Vpar_1187 or vpr:Vpar_0209 or vpr:Vpar_1188

2. rxn07804, EC 1.-.-.-
   Trinitrotoluene + 2 NADPH + 2 H+ <-> 4-Hydroxylamino-2,6-dinitrotoluene + H2O + 2 NADP  (cytosol)
   Genes: mrs:Murru_2698

3. rxn07807, EC 1.-.-.-
   2 NADH + 2 H+ + Trinitrotoluene <-> H2O + 2 NAD + 4-Hydroxylamino-2,6-dinitrotoluene  (cytosol)
   Genes: mrs:Murru_2698

4. rxn07832, EC 1.-.-.-
   2 NADH + 2 H+ + Trinitrotoluene <-> 2-Hydroxylamino-4,6-dinitrotoluene + H2O + 2 NAD  (cytosol)
   Genes: mrs:Murru_2698

Subsystem: Nitrotoluene degradation